One subsystem of NT5068 (franciscozorrilla/melanie_screen_GEMs), a genome-scale metabolic model of an organism or community that the file does not name: 4 reactions and 1 gene.
The model file names no subsystems; reactions are grouped by the subsystem or pathway that their identifiers have in BiGG, VMH, KEGG or MetaCyc, so a group may be only a fragment of its pathway.

1. Glycolate oxidase, EC 1.1.3.15
   Glycolate + O2 → Glyoxylate + Hydrogen peroxide  (cytosol)
   Genes: NZ_CP019962_1_3293

2. Glyoxylate oxidase
   Glyoxylate + H2O + NAD+ → 2 H+ + NADH + Oxalate  (cytosol)

3. Glyoxylate dehydrogenase, EC 1.2.3.5
   Glyoxylate + H2O + O2 → H+ + Hydrogen peroxide + Oxalate  (cytosol)

4. Serine-glyoxilate aminotransferase, EC 2.6.1.45
   Glyoxylate + L-Serine ⇌ Glycine + Hydroxypyruvate  (cytosol)

Subsystem: Glyoxylate and dicarboxylate metabolism